946_or_mb1_mdr_rdr_dp_mb2_lib_bz_fix (JorgeAEP/JorgeEspejel_MasterThesis), a genome-scale metabolic model of an organism or community that the file does not name: subsystems with one or two reactions
The model file names no subsystems; reactions are grouped by the subsystem or pathway that their identifiers have in BiGG, VMH, KEGG or MetaCyc, so a group may be only a fragment of its pathway.

Lipid Metabolism
- R-3-Hydroxybutanoyl-acyl-carrier protein <-> But-2-enoyl-[acyl-carrier protein] + H2O in the cytosol. 3R-3-Hydroxybutanoyl-acyl-carrier-protein hydro-lyase, no gene assigned.
- NADP+ + R-3-Hydroxybutanoyl-acyl-carrier protein <-> Acetoacetyl-ACP + H+ + NADPH in the cytosol. 3R-3-Hydroxybutanoyl-acyl-carrier protein NADP oxidoreductase, encoded by DJGOON_03807.

Benzoate degradation
- CoA + 3-Oxoadipyl-CoA -> Acetyl-CoA + Succinyl-CoA in the cytosol. 3-oxoadipyl-CoA thiolase (EC 2.3.1.16, 2.3.1.174), encoded by DJGOON_01081 or DJGOON_06256.

Urea cycle and metabolism of amino groups
- 4-Aminobutanal + H2O + NADP+ <-> 4-Aminobutanoate + 2 H+ + NADPH in the cytosol. 4-Aminobutyraldehyde:NAD+ oxidoreductase (EC 1.2.1.3), encoded by DJGOON_00453 or DJGOON_00728 or DJGOON_03918 or DJGOON_04866.

Cofactor and Prosthetic Group Biosynthesis, Thiamine Metabolism
- 4-Hydroxy-benzyl alcohol + NAD+ <-> 4-Hydroxybenzaldehyde + H+ + NADH in the cytosol. 4 hydroxy benzyl alcohol dehydrogenase, no gene assigned.

Alternate Carbon and Nitrogen source, Hydroxy proline metabolism
- Trans 4 Hydroxy L proline <-> Cis 4 Hydroxy D proline in the cytosol. 4 hydroxyproline epimerase, encoded by DJGOON_01709.

PHB byosynthesis
- Acetoacetyl-CoA + H+ + NADPH <-> (R)-3-Hydroxybutyryl-CoA + NADP+ in the cytosol. Acetoacetyl CoA reductase (EC 1.1.1.36), encoded by DJGOON_01082.

Pentose and glucuronate interconversions
- D-Arabitol [extracellular space] + H+ [extracellular space] -> D-Arabitol [cytosol] + H+ [cytosol]. D-arabinitol transport in via proton symporter, no gene assigned.
- D-Arabitol + NAD+ <-> H+ + NADH + D-Xylulose in the cytosol. D-arabitol dehydrogenase (EC 1.1.1.11), encoded by DJGOON_02813.

Amino acid metabolism: Valine, Leucine and Isoleucine biosynthesis
- 2-(alpha-Hydroxyethyl)thiamine diphosphate + Pyruvate -> (S)-2-Acetolactate + Thiamine diphosphate in the cytosol. Acetolactate synthase (step 2), encoded by DJGOON_01074 or DJGOON_01518 or DJGOON_04154 or DJGOON_04155 or DJGOON_04868.

Riboflavin metabolism
- FMN + H2O -> Phosphate + Riboflavin in the cytosol. Acid phosphatase (FMN) (EC 3.1.3.102, 3.1.3.2), encoded by DJGOON_02891 or DJGOON_04213 or DJGOON_05381.
- GTP + 3 H2O -> 2 5 Diamino 6 hydroxy 4 5 phosphoribosylamino pyrimidine + Formate + 2 H+ + Diphosphate in the cytosol. GTP cyclohydrolase II, encoded by DJGOON_04383 or DJGOON_04811.

Vitamins & Cofactor Biosynthesis
- Acyl carrier protein + H2O -> Apoprotein + 2 H+ + Pantetheine 4'-phosphate in the cytosol. [acyl-carrier-protein] phosphodiesterase (EC 3.1.4.14), encoded by DJGOON_04666.
- Adenosyl cobinamide + H2O <-> Adenosyl-cobyric acid + 1-Aminopropan-2-ol in the cytosol. MNXR85327 (EC 3.5.1.90), no gene assigned.

Energy Production and Conversion
- Acetate + ATP + CoA -> Acetyl-CoA + AMP + Diphosphate in the cytosol. Acetyl-CoA synthetase, encoded by DJGOON_00086.

Alternate Carbon, Butanediol Metabolism
- R Acetoin + CoA + NAD+ -> Acetaldehyde + Acetyl-CoA + H+ + NADH in the cytosol. Acetoin dehydrogenase, encoded by (DJGOON_00621 and DJGOON_01518) or (DJGOON_01518 and DJGOON_03381) or (DJGOON_03464 and DJGOON_03471).

Purine synthesis
- Adenosine + GTP -> AMP + GDP + H+ in the cytosol. Adenosine kinase, encoded by DJGOON_02651.
- Adenosine + DGTP -> AMP + DGDP + H+ in the cytosol. Adenosine kinase, encoded by DJGOON_02651.

Coenzymes and prosthetic groups
- 5-amino-1-(5-phospho-D-ribosyl)imidazole + H2O -> 4-Amino-5-hydroxymethyl-2-methylpyrimidine + Glycolaldehyde + 0.5 O2 + Phosphate in the cytosol. 4 amino 5 hydroxymethyl 2 methylpyrimidine synthetase, encoded by DJGOON_00915 or DJGOON_06490.

IMP Biosynthesis
- 5-amino-1-(5-phospho-D-ribosyl)imidazole + CO2 <-> 5-amino-1-(5-phospho-D-ribosyl)imidazole-4-carboxylate + H+ in the cytosol. Phosphoribosylaminoimidazole carboxylase (EC 4.1.1.21), encoded by DJGOON_01583.

1 2 Propanediol Catabolism
- H+ + NADH + Propanal <-> NAD+ + 1-Propanol in the cytosol. Alcohol dehydrogenase Propanal (EC 1.1.1.1, 1.1.1.2, 1.1.1.202, 1.1.1.21, 1.1.1.51), encoded by DJGOON_04564.

Ubiquinone Biosynthesis
- 2-Demethylmenaquinone 8 + S-Adenosyl-L-methionine + H+ -> S-Adenosyl-L-homocysteine + Menaquinol 8 in the cytosol. S-adenosylmethione:2-demthylmenaquinone methyltransferase (menaquinone 8), encoded by DJGOON_05932.

beta-Alanine metabolism
- L-Carnosine + H2O -> Beta-Alanine + L-Histidine in the cytosol. Nalpha-(beta-alanyl)-L-histidine hydrolase IR, encoded by DJGOON_00040 or DJGOON_00665.
- Beta-Alanine + Pyruvate <-> L-Alanine + Malonate semialdehyde in the cytosol. B alanine pyruvate aminotransferase (EC 2.6.1.18), encoded by DJGOON_03282.

Cofactor and Prosthetic Group Biosynthesis, Pantothenate and CoA Biosynthesis
- ATP + H+ + Pantetheine 4'-phosphate -> Dephospho-CoA + Diphosphate in the cytosol. ATP:pantetheine-4'-phosphate adenylyltransferase (EC 2.7.7.3), encoded by DJGOON_06187.

Urea cycle/amino group metabolism
- L-Arginine + H2O -> Ornithine + Urea in the cytosol. Arginase (EC 3.5.3.1), encoded by DJGOON_01289.

Cell Envelope Biosynthesis, Cellulose Metabolism
- Cellobiose + H2O -> 2 D-Glucose in the periplasm. Beta glucosidase  periplasmic, encoded by DJGOON_04837.

ROS Detoxification
- 2 Hydrogen peroxide -> 2 H2O + O2 in the cytosol. Catalase (EC 1.11.1.21, 1.11.1.6), encoded by DJGOON_00165 or DJGOON_02310 or DJGOON_02490.
- 2 H+ + 2 Superoxide anion -> Hydrogen peroxide + O2 in the cytosol. Superoxide dismutase (EC 1.15.1.1), encoded by DJGOON_00517 or DJGOON_01485 or DJGOON_04365 or DJGOON_05508.

Cellulose Metabolism
- Cellobiose + Phosphate <-> D-Glucose 1-phosphate + D-Glucose in the cytosol. Cellobiose phosphorylase (EC 2.4.1.20), encoded by DJGOON_00603.

Other function
- Choline + FAD -> Betaine aldehyde + FADH2 in the cytosol. Choline dehydrogenase  FAD dependent (EC 1.1.99.1), encoded by DJGOON_04564.

Carbon metabolism
- Carbon monoxide + 2 Oxidized ferredoxin + H2O <-> CO2 + 2 Reduced ferredoxin + 2 H+ in the cytosol. MNXR26399, encoded by DJGOON_03297 and DJGOON_03298 and DJGOON_06090.

Sulfite metabolism
- Hydrogen cyanide + Thiosulfate -> H+ + Sulfite + Thiocyanate in the cytosol. Cyanide sulfurtransferase (EC 2.8.1.1), encoded by DJGOON_03270 or DJGOON_03670 or DJGOON_05519 or DJGOON_05905.
- Mercaptopyruvate + Sulfite -> Pyruvate + Thiosulfate in the cytosol. 3-Mercaptopyruvate:Cyanide Sulfurtransferase, no gene assigned.

Fatty acid biosynthesis
- 2 H+ + 2 NADPH + 2 O2 + Phosphatidylethanolamine (dihexadecanoyl, n-C16:0) -> 4 H2O + 2 NADP+ + Phosphatidylethanolamine (dihexadec-9enoyl, n-C16:1) in the cytosol. PE160 desaturase  pe C160  pe C161d9, encoded by DJGOON_02981.
- 2 H+ + 2 NADPH + 2 O2 + Phosphatidylglycerol (dihexadecanoyl, n-C16:0) -> 4 H2O + 2 NADP+ + Phosphatidylglycerol (dihexadec-9-enoyl, n-C16:1) in the cytosol. PG160 desaturase  pg C160  pg C161d9, encoded by DJGOON_02981.

Lysine biosynthesis
- 2,3-Dihydrodipicolinate + H+ + NADH -> NAD+ + 2,3,4,5-Tetrahydrodipicolinate in the cytosol. Dihydrodipicolinate reductase (NADH) reversible (EC 1.3.1.26), encoded by DJGOON_02215.

One carbon pool by folate
- 7,8-Dihydrofolate + H+ + NADH -> NAD+ + 5,6,7,8-Tetrahydrofolate in the cytosol. Dihydrofolate reductase (NAD+) (EC 1.5.1.3), no gene assigned.

Folate biosynthesis
- Dihydroneopterin -> 2 Amino 4 hydroxy 6 hydroxymethyl 7 8 dihydropteridine + Glycolaldehyde in the cytosol. Dihydroneopterin aldolase, encoded by DJGOON_02673.
- 2 Amino 4 hydroxy 6 hydroxymethyl 7 8 dihydropteridine + 4-Aminobenzoate -> Dihydropteroate + H2O in the cytosol. Dihydropteroate synthase, encoded by DJGOON_04345.

Phenylacetyl-CoA pathway
- CoA + 2 H2O + 1,2-Dihydroxy-1,2-dihydrophenylacetyl-CoA -> (3S)-3-Hydroxyadipyl-CoA + Acetyl-CoA + H+ + Hydrogen in the cytosol. 1,2-Dihydroxy-1,2-dihydrophenylacetyl-CoA Hydratase/Isomerase/Ketothiolase complex, encoded by DJGOON_01877 and DJGOON_02939 and DJGOON_05249.
- (3S)-3-Hydroxyadipyl-CoA -> Hydrogen + 3-Oxoadipyl-CoA in the cytosol. 3-hydroxyadipyl-CoA dehydrogenase, encoded by DJGOON_05887.

Methane metabolism
- Formate + NAD+ -> CO2 + NADH in the cytosol. Formate dehydrogenase (EC 1.2.1.2), encoded by DJGOON_02143 or DJGOON_04722 or DJGOON_05863 or DJGOON_05876 or (DJGOON_04719 and DJGOON_04720 and DJGOON_04721 and DJGOON_04723).

Photosynthesis
- H+ + NADP+ + 2 Reduced ferredoxin <-> NADPH + 2 Oxidized ferredoxin in the cytosol. Ferredoxin---NADP+ reductase (EC 1.18.1.2), encoded by DJGOON_01882 or (DJGOON_01882 and DJGOON_05450).

PEP-dependent transporter
- L-fuculose [extracellular space] + Phosphoenolpyruvate [cytosol] -> L-Fuculose 1-phosphate [cytosol] + Pyruvate [cytosol]. FUCpts, no gene assigned.
- Phosphoenolpyruvate [cytosol] + D-Sorbitol [extracellular space] -> Pyruvate [cytosol] + D-Sorbitol 6-phosphate [cytosol]. D-sorbitol transport via PEP:Pyr PTS, encoded by DJGOON_01382 or (DJGOON_01382 and DJGOON_01383).

Vitamin B12 and protoheme metabolism
- Adenosyl cobinamide + GTP <-> Adenosyl cobinamide phosphate + GDP + H+ in the cytosol. GDOCBIK, encoded by DJGOON_04266.

Amino acid metabolism: Alanine, Aspartate and Glutamate metabolism
- 2-Oxoglutarate + 2 Reduced ferredoxin + L-Glutamine + 2 H+ -> 2 Oxidized ferredoxin + 2 L-Glutamate in the cytosol. Glutamate synthase (ferredoxin), encoded by DJGOON_02287.

Calvin cycle/Pentose phosphate pathway
- (R)-S-Lactoylglutathione <-> Reduced glutathione + Methylglyoxal in the cytosol. Glyoxalase I; Ni-dependent (EC 4.4.1.5), encoded by DJGOON_05500.
- D-Fructose 6-phosphate + Phosphate -> Acetyl phosphate + D-Erythrose 4-phosphate + H2O in the cytosol. Phosphoketolase (fructose-6-phosphate utilizing), encoded by DJGOON_04532.

Hydrogen production
- H+ + NADPH <-> Hydrogen + NADP+ in the cytosol. Bidirectional [NiFe] Hydrogenase (EC 1.12.1.3, 1.12.1.5), encoded by DJGOON_05877.

Aromatic Compounds Degradation, Toluene Pathway
- 2-Hydroxymuconate semialdehyde + H2O -> Formate + 2 H+ + 2-Oxopent-4-enoate in the cytosol. 2 hydroxymuconic semi aldehyde (EC 3.7.1.9), no gene assigned.
- 4-Hydroxy-2-oxohexanoic acid -> Propanal + Pyruvate in the cytosol. 4-hydroxy-2-oxopentanoate aldolase(p-xylene) (EC 4.1.2.n4, 4.1.3.39, 4.1.3.43), no gene assigned.

Citrate cycle (TCA cycle)
- Isocitrate + NAD+ <-> 2-Oxoglutarate + CO2 + NADH in the cytosol. Isocitrate dehydrogenase (NAD) (EC 1.1.1.286, 1.1.1.41), encoded by DJGOON_05883.

Fatty acid elongation
- Acetyl-CoA + 20 H+ + 7 Malonyl CoA + 14 NADPH -> 7 CO2 + 8 CoA + 6 H2O + Hexadecanoate (n-C16:0) + 14 NADP+ in the cytosol. B-ketoacyl synthetase (palmitate, n-C16:0) (EC 2.3.1.41, 2.3.1.85), encoded by DJGOON_01915 or DJGOON_03627 or (DJGOON_03627 and DJGOON_03807).

Alternate Carbon
- D-Mannose <-> D-Glucose in the cytosol. Manose epimerase, encoded by DJGOON_05283.

Cofactor and Prosthetic Group Biosynthesis, Terpenoid backbone biosynthesis
- 2-C-methyl-D-erythritol 4-phosphate + CTP + H+ -> 4-(cytidine 5'-diphospho)-2-C-methyl-D-erythritol + Diphosphate in the cytosol. 2-C-methyl-D-erythritol 4-phosphate cytidylyltransferase, encoded by DJGOON_04295.

Cysteine and methionine metabolism
- L-Methionine <-> D-Methionine in the cytosol. METRR, encoded by DJGOON_00862.

Inositol phosphate metabolism
- D-Glucose 6-phosphate -> 1D-myo-Inositol 1-phosphate in the cytosol. Myo Inositol 1 phosphate synthase (EC 5.5.1.4), encoded by DJGOON_00357.

Inositol Metabolism
- CoA + Malonate semialdehyde + NAD+ -> Acetyl-CoA + CO2 + NADH in the cytosol. Methylmalonate-semialdehyde dehydrogenase (malonic semialdehyde) (EC 1.2.1.18, 1.2.1.27), encoded by DJGOON_05050 or DJGOON_05067.

Oxidoreduction of electron transfer metabolites
- 4.5 H+ [cytosol] + NADH [cytosol] + Ubiquinone-8 [cytosol] -> 3.5 H+ [extracellular space] + NAD+ [cytosol] + Ubiquinol-8 [cytosol]. NADH dehydrogenase (ubiquinone-8 & 3.5 protons) (EC 1.6.5.3), encoded by DJGOON_02711.
- H+ + NADPH + Succinyl-CoA <-> CoA + NADP+ + Succinic semialdehyde in the cytosol. Succinyl-coA reductase (NADPH) (EC 1.2.1.76), encoded by DJGOON_00098 or DJGOON_05624.

Channel-type facilitator
- Nitrite [cytosol] <-> Nitrite [extracellular space]. Nitrite transport, extracellular, encoded by DJGOON_04546.
- Zinc [extracellular space] -> Zinc [cytosol]. Cation Diffusion Facilitator (Cdf) Tcdb:2.A.4.2.3, encoded by DJGOON_02689 or DJGOON_03359.

Other
- H+ + Ammonia <-> Ammonium in the cytosol. Ammomnium proton dissociation, spontaneous (no gene).

Biomass and maintenance functions
- ATP + H2O -> ADP + H+ + Phosphate in the cytosol. Nucleoside-triphosphatase (ATP) (EC 3.6.1.15, 3.6.1.3, 3.6.1.5, 3.6.1.8, 3.6.3.1, 3.6.3.10, 3.6.3.11, 3.6.3.12, 3.6.3.14, 3.6.3.15, 3.6.3.16, 3.6.3.17, 3.6.3.18, 3.6.3.19, 3.6.3.2, 3.6.3.20, 3.6.3.21, 3.6.3.22, 3.6.3.23, 3.6.3.24, 3.6.3.25, 3.6.3.26, 3.6.3.27, 3.6.3.28, 3.6.3.29, 3.6.3.3, 3.6.3.30, 3.6.3.31, 3.6.3.32, 3.6.3.33, 3.6.3.34, 3.6.3.35, 3.6.3.36, 3.6.3.37, 3.6.3.38, 3.6.3.39, 3.6.3.4, 3.6.3.40, 3.6.3.41, 3.6.3.42, 3.6.3.43, 3.6.3.44, 3.6.3.46, 3.6.3.47, 3.6.3.48, 3.6.3.49, 3.6.3.5, 3.6.3.50, 3.6.3.51, 3.6.3.52, 3.6.3.53, 3.6.3.54, 3.6.3.6, 3.6.3.7, 3.6.3.8, 3.6.3.9, 3.6.4.1, 3.6.4.10, 3.6.4.11, 3.6.4.12, 3.6.4.13, 3.6.4.2, 3.6.4.3, 3.6.4.4, 3.6.4.5, 3.6.4.6, 3.6.4.7, 3.6.4.8, 3.6.4.9), encoded by DJGOON_03182 or DJGOON_03416.
- ATP + H2O -> ADP + H+ + Phosphate in the cytosol. ATP maintenance requirement (EC 3.6.1.15, 3.6.1.3, 3.6.1.5), no gene assigned.

Aromatic Acid Breakdown
- 5-Carboxy-2-oxohept-3-enedioate + H+ -> 2-Hydroxyhepta-2-4-dienedioate + CO2 in the cytosol. OPET decarboxylase, encoded by DJGOON_00720 or DJGOON_02499.

D-Arginine and D-ornithine metabolism
- Ornithine -> D-Ornithine in the cytosol. ORNR, encoded by DJGOON_00862.

ORN transport
- ATP [cytosol] + H2O [cytosol] + Ornithine [extracellular space] -> ADP [cytosol] + H+ [cytosol] + Ornithine [cytosol] + Phosphate [cytosol]. Ornithine transport via ABC system (EC 3.6.3.21), encoded by DJGOON_05465.

Photorespiration/Glyoxylate Degredation
- H+ + Oxalate -> CO2 + Formate in the cytosol. Oxalate decarboxylase (EC 4.1.1.2), encoded by DJGOON_05151.

Gluconeogenesis
- H+ + Lipoamide + Pyruvate -> S-Acetyldihydrolipoamide + CO2 in the cytosol. Pyruvate dehydrogenase (lipoamide) (EC 1.2.4.1), encoded by DJGOON_01074.
- S-Acetyldihydrolipoamide + CoA <-> Acetyl-CoA + Dihydrolipoamide in the cytosol. Pyruvate dehydrogenase (dihydrolipoamide) reversible (EC 2.3.1.12, 2.3.1.168), no gene assigned.

penicillin breakdown
- H2O + Penicillin G <-> H+ + 6 Aminopenicillanic acid + Phenylacetic acid in the periplasm. Penicillin Amidase (EC 3.5.1.11), encoded by DJGOON_05273.

Glyoxylate Biosynthesis
- L 1 Pyrroline 3 hydroxy 5 carboxylate + H2O + H+ <-> L 4 Hydroxyglutamate semialdehyde in the cytosol. PHCHGS, no gene assigned.

Aromatic Compounds Degradation, Homogentisate pathway
- O2 + L-Phenylalanine + Tetrahydromonapterin -> Dihydromonapterin + H2O + L-Tyrosine in the cytosol. L Phenylalanine tetrahydrobiopterinoxygen oxidoreductase  Tetrahydromonapterin, encoded by DJGOON_06530.

Pyridoxine Metabolism
- 2 Hydrogen peroxide + Pyridoxamine -> 2 H2O + Ammonium + 0.5 O2 + Pyridoxal in the cytosol. Pyridoxal oxidase (EC 1.4.3.5), encoded by DJGOON_05510.

Alanine, aspartate and glutamate metabolism
- Pyruvate + L-Serine -> L-Alanine + Hydroxypyruvate in the cytosol. Serine-pyruvate aminotransferase (EC 2.6.1.51), encoded by DJGOON_04607.

Thiamine metabolism
- L-Cysteine + 1-deoxy-D-xylulose + Oxidized ferredoxin + L-Tyrosine -> 4-Hydroxy-benzyl alcohol + 4-Methyl-5-(2-hydroxyethyl)-thiazole + CO2 + Reduced ferredoxin + H2O + 2 H+ + Ammonium + Pyruvate in the cytosol. Thiazole synthesis from xylulose, encoded by DJGOON_04183.

UREA CYCLE
- H2O + 2 H+ + Urea -> CO2 + 2 Ammonium in the cytosol. Urease (EC 3.5.1.5), encoded by DJGOON_06047 or (DJGOON_06044 and DJGOON_06046 and DJGOON_06047) or (DJGOON_05772 and DJGOON_06044 and DJGOON_06045 and DJGOON_06046 and DJGOON_06047 and DJGOON_06051 and DJGOON_06052 and DJGOON_06053).

Nucleotides and nucleic acids
- 2 H2O + O2 + Urate -> Allantoin + CO2 + Hydrogen peroxide in the cytosol. Uricase (EC 1.7.3.3), encoded by DJGOON_00185 or (DJGOON_01203 and DJGOON_05728).